Organism: Mus musculus
Category: Metabolic

Summary
A triglyceride (TG, triacylglycerol, TAG, or triacylglyceride) is an ester derived from glycerol and three fatty acids. Triglycerides are the main constituents of body fat in humans and other animals, as well as vegetable fat. They are also present in the blood to enable the bidirectional transference of adipose fat and blood glucose from the liver, and are a major component of human skin oils (Wikipedia). De novo biosynthesis of triglycerides is also known as the phosphatidic acid pathway, and it is mainly associated with the liver and adipose tissue. All membrane-localized enzymes are coloured dark green in the image. First, dihydroxyacetone phosphate (or glycerone phosphate) from glycolysis is used by the cytosolic enzyme glycerol-3-phosphate dehydrogenase [NAD(+)] to synthesize sn-glycerol 3-phosphate. Second, the mitochondrial outer membrane enzyme glycerol-3-phosphate acyltransferase esterifies an acyl-group to the sn-1 position of sn-glycerol 3-phosphate to form 1-acyl-sn-glycerol 3-phosphate (lysophosphatidic acid or LPA). The next three steps are localized to the endoplasmic reticulum membrane. The enzyme 1-acyl-sn-glycerol-3-phosphate acyltransferase converts LPA into phosphatidic acid (1,2-diacyl-sn-glycerol 3-phosphate) by esterifying an acyl-group to the sn-2 position of the glycerol backbone. Next, magnesium-dependent phosphatidate phosphatase catalyzes the conversion of phosphatidic acid into diacylglycerol. Last, the enzyme diacylglycerol O-acyltransferase synthesizes triacylglycerol from diacylglycerol and a fatty acyl-CoA.

Proteins
Diacylglycerol O-acyltransferase 1 (Dgat1, Q9Z2A7); Glycerol-3-phosphate acyltransferase 1, mitochondrial (Gpam, Q61586); Phosphatidate phosphatase LPIN1 (Lpin1, Q91ZP3); 1-acyl-sn-glycerol-3-phosphate acyltransferase beta (Agpat2, Q8K3K7); Glycerol-3-phosphate dehydrogenase [NAD(+)], cytoplasmic (Gpd1, P13707)

Metabolites
Coenzyme A; DG(16:1(9Z)/18:3(9Z,12Z,15Z)/0:0); Dihydroxyacetone phosphate; Glycerol 3-phosphate; Hydrogen Ion; LPA(16:1(9Z)/0:0); Meadoyl-CoA; NAD; NADH; PA(16:1(9Z)/18:3(9Z,12Z,15Z)); Palmitoleyl-CoA; Phosphate; TG(16:1(9Z)/18:3(9Z,12Z,15Z)/20:3(5Z,8Z,11Z)); Water; alpha-Linolenoyl-CoA

Reactions and transport
1. NADH + Dihydroxyacetone phosphate + Hydrogen Ion => NAD + Glycerol 3-phosphate; enzyme: Glycerol-3-phosphate dehydrogenase [NAD(+)], cytoplasmic (Gpd1)
2. Palmitoleyl-CoA + Glycerol 3-phosphate => Coenzyme A + LPA(16:1(9Z)/0:0); enzyme: Glycerol-3-phosphate acyltransferase 1, mitochondrial (Gpam)
3. Transport: LPA(16:1(9Z)/0:0) [Mitochondrial Outer Membrane] => LPA(16:1(9Z)/0:0) [Endoplasmic Reticulum Membrane]
4. LPA(16:1(9Z)/0:0) + alpha-Linolenoyl-CoA => Coenzyme A + PA(16:1(9Z)/18:3(9Z,12Z,15Z)); enzyme: 1-acyl-sn-glycerol-3-phosphate acyltransferase beta (Agpat2)
5. Water + PA(16:1(9Z)/18:3(9Z,12Z,15Z)) => DG(16:1(9Z)/18:3(9Z,12Z,15Z)/0:0) + Phosphate; enzyme: Phosphatidate phosphatase LPIN1 (Lpin1)
6. DG(16:1(9Z)/18:3(9Z,12Z,15Z)/0:0) + Meadoyl-CoA => Coenzyme A + TG(16:1(9Z)/18:3(9Z,12Z,15Z)/20:3(5Z,8Z,11Z)); enzyme: Diacylglycerol O-acyltransferase 1 (Dgat1)

Linked pathways
Glycolysis via Dihydroxyacetone phosphate

Pathway: De Novo Triacylglycerol Biosynthesis TG(16:1(9Z)/18:3(9Z,12Z,15Z)/20:3(5Z,8Z,11Z)) (SMP0065612, PW066622)